One subsystem of EMBL GEMs Advenella mimigardefordensis DPN7, a genome-scale metabolic model of Advenella mimigardefordensis DPN7: 9 reactions and 9 genes.
The model file names no subsystems; reactions are grouped by the subsystem or pathway that their identifiers have in BiGG, VMH, KEGG or MetaCyc, so a group may be only a fragment of its pathway.

1. Allantoinase, EC 3.5.2.5
   Allantoin + H2O -> Allantoate + H+  (cytosol)
   Genes: WP_025372576.1 or WP_025373779.1 or WP_025373825.1

2. Cyanate aminohydrolase, EC 4.2.1.104
   Cyanate + 3 H+ + Bicarbonate -> 2 CO2 + Ammonium  (cytosol)
   Genes: WP_025374151.1

3. GLYCL 2, EC 2.1.2.10
   CO2 + 5,10-Methylenetetrahydrofolate + NADH + Ammonium -> Glycine + NAD+ + 5,6,7,8-Tetrahydrofolate  (cytosol)
   Genes: WP_084459027.1

4. Carboxylic acid dissociation
   CO2 + H2O <-> Carbonic acid  (cytosol)
   Genes: WP_025373819.1

5. Nitric oxide dioxygenase, EC 1.14.12.17
   NADH + 2 Nitric oxide + 2 O2 -> H+ + NAD+ + 2 Nitrate  (cytosol)
   Genes: WP_025374396.1

6. Ferredoxin-nitrate reductase, EC 1.7.7.2
   2 H+ + Nitrate + 2 Reduced ferredoxin -> H2O + Nitrite + 2 Oxidized ferredoxin  (cytosol)
   Genes: WP_025371655.1

7. Nitric oxide dioxygenase, EC 1.14.12.17
   NADPH + 2 Nitric oxide + 2 O2 -> H+ + NADP+ + 2 Nitrate  (cytosol)
   Genes: WP_025374396.1

8. Nitrite Reductase (Menaquinole-8, periplasm)
   3 Menaquinol 8 [cytosol] + 2 H+ [periplasm] + Nitrite [periplasm] -> 3 Menaquinone 8 [cytosol] + 2 H2O [periplasm] + Ammonium [periplasm]

9. Ureidoglycolate hydrolase, EC 3.5.3.19
   2 H+ + H2O + (-)-Ureidoglycolate -> CO2 + Glyoxylate + 2 Ammonium  (cytosol)
   Genes: WP_025370829.1

Genes: WP_025372576.1, WP_025373779.1, WP_025373825.1, WP_025374151.1, WP_084459027.1, WP_025373819.1, WP_025371655.1, WP_025374396.1, WP_025370829.1

Subsystem: Nitrogen metabolism